One subsystem of AGORA2 Salmonella enterica subsp enterica serovar Anatum str 06 0532, a genome-scale metabolic model of Salmonella enterica subsp enterica serovar Anatum str 06 0532, version 2.01: 3 reactions and 9 genes.

1. Superoxide Dismutase, EC 1.15.1.1
   2 H+ + 2 superoxide => Hydrogen peroxide + O2  (cytosol)
   Genes: L089_RS0101745 or (WP_023243903.1 or L089_RS0120085) or L089_RS0120130 or WP_000122632.1
   KEGG R00275; MetaNetX MNXR104498

2. hydrogen peroxide reductase (thioredoxin), EC 1.11.1.7
   Hydrogen peroxide + Reduced thioredoxin => 2 H2O + Oxidized thioredoxin  (cytosol)
   Genes: L089_RS0101065
   MetaNetX MNXR84323

3. Hydrogen-Peroxide:Hydrogen-Peroxide Oxidoreductase Ec:1.11.1.6
   2 Hydrogen peroxide => 2 H2O + O2  (cytosol)
   Genes: (WP_000019105.1 or L089_RS0102010 or L089_RS0119520) or (WP_000019105.1 or L089_RS0102010 or L089_RS0119520)
   MetaNetX MNXR1045

Subsystem: ROS detoxification